A KEGG organism pathway
Organism: Thiomicrorhabdus lithotrophica (Prokaryotes > Bacteria > other Gammaproteobacteria > Thiomicrorhabdus)
Genes are placed on KEGG's reference pathway by orthology. The organism may not use every step.

Reaction sequence 1
Step 1: L-Glutamate => L-Glutamyl-tRNA(Glu). tRNA(Glu) + L-Glutamate + ATP <=> L-Glutamyl-tRNA(Glu) + Diphosphate + AMP (R05578, EC 6.1.1.17). Catalysed by glutamyl-tRNA synthetase: gltX (NR989_05730).
Step 2: L-Glutamyl-tRNA(Glu) => (S)-4-Amino-5-oxopentanoate. L-Glutamyl-tRNA(Glu) + NADPH + H+ <=> (S)-4-Amino-5-oxopentanoate + tRNA(Glu) + NADP+ (R04109, EC 1.2.1.70). Catalysed by glutamyl-tRNA reductase: hemA (NR989_02265).
Step 3: (S)-4-Amino-5-oxopentanoate => 5-Aminolevulinate. 5-Aminolevulinate <=> (S)-4-Amino-5-oxopentanoate (R02272, EC 5.4.3.8). Catalysed by glutamate-1-semialdehyde 2,1-aminomutase: hemL (NR989_07310).
Step 4: 5-Aminolevulinate => Porphobilinogen. 2 5-Aminolevulinate <=> Porphobilinogen + 2 H2O (R00036, EC 4.2.1.24). Catalysed by porphobilinogen synthase: hemB (NR989_00810).
Step 5: Porphobilinogen => Hydroxymethylbilane. 4 Porphobilinogen + H2O <=> Hydroxymethylbilane + 4 Ammonia (R00084, EC 2.5.1.61). Catalysed by hydroxymethylbilane synthase: hemC (NR989_00690).
Step 6: Hydroxymethylbilane => Uroporphyrinogen III. Hydroxymethylbilane <=> Uroporphyrinogen III + H2O (R03165, EC 4.2.1.75). Catalysed by uroporphyrinogen-III synthase: NR989_00695.
Step 7: Uroporphyrinogen III => Coproporphyrinogen III. Uroporphyrinogen III <=> Coproporphyrinogen III + 4 CO2 (R03197, EC 4.1.1.37). Catalysed by uroporphyrinogen decarboxylase: hemE (NR989_10745).
Step 8: Coproporphyrinogen III => Protoporphyrinogen IX. Coproporphyrinogen III + Oxygen <=> Protoporphyrinogen IX + 2 CO2 + 2 H2O (R03220, EC 1.3.3.3). Catalysed by coproporphyrinogen III oxidase: hemF (NR989_00060). Alternatively: Coproporphyrinogen III + 2 S-Adenosyl-L-methionine <=> Protoporphyrinogen IX + 2 CO2 + 2 L-Methionine + 2 5'-Deoxyadenosine (R06895, EC 1.3.98.3). Catalysed by oxygen-independent coproporphyrinogen III oxidase: hemN (NR989_09425).
Step 9: Protoporphyrinogen IX => Protoporphyrin. Protoporphyrinogen IX + 3 Acceptor <=> Protoporphyrin + 3 Reduced acceptor (R12605, EC 1.3.99.-). Catalysed by protoporphyrinogen IX oxidase: NR989_06225.
Step 10: Protoporphyrin => Heme. Protoporphyrin + Fe2+ <=> Heme + 2 H+ (R00310, EC 4.98.1.1). Catalysed by protoporphyrin/coproporphyrin ferrochelatase: hemH (NR989_07485), hemH (NR989_10090).

Reaction sequence 2
Step 1: Malonyl-[acyl-carrier protein] => Malonyl-[acp] methyl ester. S-Adenosyl-L-methionine + Malonyl-[acyl-carrier protein] <=> S-Adenosyl-L-homocysteine + Malonyl-[acp] methyl ester (R09543, EC 2.1.1.197). Catalysed by malonyl-CoA O-methyltransferase: bioC (NR989_00980).
Step 2: Malonyl-[acp] methyl ester => 3-Ketoglutaryl-[acp] methyl ester. Malonyl-[acp] methyl ester + Malonyl-[acyl-carrier protein] <=> 3-Ketoglutaryl-[acp] methyl ester + CO2 + Acyl-carrier protein (R10115, EC 2.3.1.179, 2.3.1.41). Catalysed by 3-oxoacyl-[acyl-carrier-protein] synthase I: fabB (NR989_10420); 3-oxoacyl-[acyl-carrier-protein] synthase II: fabF (NR989_04080).
Step 3: 3-Ketoglutaryl-[acp] methyl ester => 3-Hydroxyglutaryl-[acp] methyl ester. 3-Ketoglutaryl-[acp] methyl ester + NADPH + H+ <=> 3-Hydroxyglutaryl-[acp] methyl ester + NADP+ (R10116, EC 1.1.1.100). Catalysed by 3-oxoacyl-[acyl-carrier protein] reductase: fabG (NR989_04070), NR989_10590.
Step 4: 3-Hydroxyglutaryl-[acp] methyl ester => Enoylglutaryl-[acp] methyl ester. 3-Hydroxyglutaryl-[acp] methyl ester <=> Enoylglutaryl-[acp] methyl ester + H2O (R10117, EC 4.2.1.59). Catalysed by 3-hydroxyacyl-[acyl-carrier-protein] dehydratase: fabZ (NR989_06000).
Step 5: Enoylglutaryl-[acp] methyl ester => Glutaryl-[acp] methyl ester. Enoylglutaryl-[acp] methyl ester + NADPH + H+ <=> Glutaryl-[acp] methyl ester + NADP+ (R10118, EC 1.3.1.10). Catalysed by enoyl-[acyl-carrier protein] reductase I: NR989_05490.
Step 6: Glutaryl-[acp] methyl ester => 3-Ketopimeloyl-[acp] methyl ester. Glutaryl-[acp] methyl ester + Malonyl-[acyl-carrier protein] <=> 3-Ketopimeloyl-[acp] methyl ester + CO2 + Acyl-carrier protein (R10119, EC 2.3.1.179, 2.3.1.41). Catalysed by 3-oxoacyl-[acyl-carrier-protein] synthase I: fabB; 3-oxoacyl-[acyl-carrier-protein] synthase II: fabF.
Step 7: 3-Ketopimeloyl-[acp] methyl ester => 3-Hydroxypimeloyl-[acp] methyl ester. 3-Ketopimeloyl-[acp] methyl ester + NADPH + H+ <=> 3-Hydroxypimeloyl-[acp] methyl ester + NADP+ (R10120, EC 1.1.1.100). Catalysed by 3-oxoacyl-[acyl-carrier protein] reductase: fabG, NR989_10590.
Step 8: 3-Hydroxypimeloyl-[acp] methyl ester => Enoylpimeloyl-[acp] methyl ester. 3-Hydroxypimeloyl-[acp] methyl ester <=> Enoylpimeloyl-[acp] methyl ester + H2O (R10121, EC 4.2.1.59). Catalysed by 3-hydroxyacyl-[acyl-carrier-protein] dehydratase: fabZ.
Step 9: Enoylpimeloyl-[acp] methyl ester => Pimeloyl-[acyl-carrier protein] methyl ester. Enoylpimeloyl-[acp] methyl ester + NADPH + H+ <=> Pimeloyl-[acyl-carrier protein] methyl ester + NADP+ (R10122, EC 1.3.1.10). Catalysed by enoyl-[acyl-carrier protein] reductase I: NR989_05490.
Step 10: Pimeloyl-[acyl-carrier protein] methyl ester => Pimeloyl-[acyl-carrier protein]. Pimeloyl-[acyl-carrier protein] methyl ester + H2O <=> Pimeloyl-[acyl-carrier protein] + Methanol (R09725, EC 3.1.1.85). Catalysed by pimeloyl-[acyl-carrier protein] methyl ester esterase: bioH (NR989_00985).

Reaction sequence 3
Step 1: L-Glutamyl-tRNA(Glu) => (S)-4-Amino-5-oxopentanoate. Reaction R04109 (hemA), as in step 2 of reaction sequence 1.
Step 2: (S)-4-Amino-5-oxopentanoate => 5-Aminolevulinate. Reaction R02272 (hemL), as in step 3 of reaction sequence 1.
Step 3: 5-Aminolevulinate => Porphobilinogen. Reaction R00036 (hemB), as in step 4 of reaction sequence 1.
Step 4: Porphobilinogen => Hydroxymethylbilane. Reaction R00084 (hemC), as in step 5 of reaction sequence 1.
Step 5: Hydroxymethylbilane => Uroporphyrinogen III. Reaction R03165 (NR989_00695), as in step 6 of reaction sequence 1.
Step 6: Uroporphyrinogen III => Precorrin 2. 2 S-Adenosyl-L-methionine + Uroporphyrinogen III <=> 2 S-Adenosyl-L-homocysteine + Precorrin 2 (R03194, EC 2.1.1.107). Catalysed by uroporphyrin-III C-methyltransferase / precorrin-2 dehydrogenase / sirohydrochlorin ferrochelatase: cysG (NR989_05335).
Step 7: Precorrin 2 => Sirohydrochlorin. Precorrin 2 + NAD+ <=> Sirohydrochlorin + NADH + H+ (R03947, EC 1.3.1.76). Catalysed by uroporphyrin-III C-methyltransferase / precorrin-2 dehydrogenase / sirohydrochlorin ferrochelatase: cysG.
Step 8: Sirohydrochlorin => Siroheme. Siroheme + 2 H+ <=> Fe2+ + Sirohydrochlorin (R02864, EC 4.99.1.4). Catalysed by uroporphyrin-III C-methyltransferase / precorrin-2 dehydrogenase / sirohydrochlorin ferrochelatase: cysG.

Reaction sequence 4
Step 1: UMP <=> UDP. ATP + UMP <=> ADP + UDP (R00158, EC 2.7.4.22). Catalysed by uridylate kinase: pyrH (NR989_06040).
Step 2: UDP <=> UTP. ATP + UDP <=> ADP + UTP (R00156, EC 2.7.4.6). Catalysed by nucleoside-diphosphate kinase: ndk (NR989_08210).
Step 3: UTP => CTP. ATP + UTP + Ammonia <=> ADP + Orthophosphate + CTP (R00571, EC 6.3.4.2). Catalysed by CTP synthase: NR989_05925. Alternatively: ATP + UTP + L-Glutamine + H2O <=> ADP + Orthophosphate + CTP + L-Glutamate (R00573, EC 6.3.4.2). Catalysed by CTP synthase: NR989_05925.
Step 4: CTP <=> CDP. ATP + CDP <=> ADP + CTP (R00570, EC 2.7.4.6). Catalysed by nucleoside-diphosphate kinase: ndk.

Reaction sequence 5
Step 1: L-Aspartate => Iminoaspartate. L-Aspartate + Oxygen <=> Iminoaspartate + Hydrogen peroxide (R00481, EC 1.4.3.16). Catalysed by L-aspartate oxidase: nadB (NR989_04495).
Step 2: Iminoaspartate => Quinolinate. Quinolinate + 2 H2O + Orthophosphate <=> Iminoaspartate + Glycerone phosphate (R04292, EC 2.5.1.72). Catalysed by quinolinate synthase: nadA (NR989_06915).
Step 3: Quinolinate => Nicotinate D-ribonucleotide. Nicotinate D-ribonucleotide + Diphosphate + CO2 <=> Quinolinate + 5-Phospho-alpha-D-ribose 1-diphosphate (R03348, EC 2.4.2.19). Catalysed by nicotinate-nucleotide pyrophosphorylase (carboxylating): nadC (NR989_06585).
Step 4: Nicotinate D-ribonucleotide => Deamino-NAD+. ATP + Nicotinate D-ribonucleotide <=> Diphosphate + Deamino-NAD+ (R03005, EC 2.7.7.18). Catalysed by nicotinate-nucleotide adenylyltransferase: nadD (NR989_09515).
Step 5: Deamino-NAD+ => NAD+. ATP + Deamino-NAD+ + L-Glutamine + H2O <=> AMP + Diphosphate + NAD+ + L-Glutamate (R00257, EC 6.3.5.1). Catalysed by NAD+ synthase (glutamine-hydrolysing): NR989_06630.

Reaction sequence 6
Step 1: Pantothenate => D-4'-Phosphopantothenate. ATP + Pantothenate <=> ADP + D-4'-Phosphopantothenate (R03018, EC 2.7.1.33). Catalysed by type III pantothenate kinase: NR989_10435.
Step 2: D-4'-Phosphopantothenate => (R)-4'-Phosphopantothenoyl-L-cysteine. CTP + D-4'-Phosphopantothenate + L-Cysteine <=> CMP + Diphosphate + (R)-4'-Phosphopantothenoyl-L-cysteine (R04231, EC 6.3.2.5). Catalysed by phosphopantothenoylcysteine decarboxylase / phosphopantothenate---cysteine ligase: coaBC (NR989_10255).
Step 3: (R)-4'-Phosphopantothenoyl-L-cysteine => Pantetheine 4'-phosphate. (R)-4'-Phosphopantothenoyl-L-cysteine <=> Pantetheine 4'-phosphate + CO2 (R03269, EC 4.1.1.36). Catalysed by phosphopantothenoylcysteine decarboxylase / phosphopantothenate---cysteine ligase: coaBC.
Step 4: Pantetheine 4'-phosphate => Dephospho-CoA. ATP + Pantetheine 4'-phosphate <=> Diphosphate + Dephospho-CoA (R03035, EC 2.7.7.3). Catalysed by pantetheine-phosphate adenylyltransferase: coaD (NR989_10365).
Step 5: Dephospho-CoA => CoA. ATP + Dephospho-CoA <=> ADP + CoA (R00130, EC 2.7.1.24). Catalysed by dephospho-CoA kinase: coaE (NR989_08335).

Reaction sequence 7
Step 1: Pimeloyl-[acyl-carrier protein] => 8-Amino-7-oxononanoate. Pimeloyl-[acyl-carrier protein] + L-Alanine <=> 8-Amino-7-oxononanoate + Acyl-carrier protein + CO2 (R10124, EC 2.3.1.47). Catalysed by 8-amino-7-oxononanoate synthase: bioF (NR989_00995).
Step 2: New starting compound: Pimeloyl-CoA => 8-Amino-7-oxononanoate. Pimeloyl-CoA + L-Alanine <=> 8-Amino-7-oxononanoate + CoA + CO2 (R03210, EC 2.3.1.47). Catalysed by 8-amino-7-oxononanoate synthase: bioF.
Step 3: 8-Amino-7-oxononanoate => 7,8-Diaminononanoate. S-Adenosyl-L-methionine + 8-Amino-7-oxononanoate <=> S-Adenosyl-4-methylthio-2-oxobutanoate + 7,8-Diaminononanoate (R03231, EC 2.6.1.62). Catalysed by adenosylmethionine---8-amino-7-oxononanoate aminotransferase: NR989_01705.
Step 4: 7,8-Diaminononanoate => Dethiobiotin. ATP + 7,8-Diaminononanoate + CO2 <=> ADP + Orthophosphate + Dethiobiotin (R03182, EC 6.3.3.3). Catalysed by dethiobiotin synthetase: bioD (NR989_01615).
Step 5: Dethiobiotin => Biotin. Dethiobiotin + Sulfur donor + 2 S-Adenosyl-L-methionine + 2 e- + 2 H+ <=> Biotin + 2 L-Methionine + 2 5'-Deoxyadenosine (R01078, EC 2.8.1.6). Catalysed by biotin synthase: bioB (NR989_01000).

Reaction sequence 8
Step 1: GTP => (8S)-3',8-Cyclo-7,8-dihydroguanosine 5'-triphosphate. GTP + S-Adenosyl-L-methionine + Reduced acceptor <=> (8S)-3',8-Cyclo-7,8-dihydroguanosine 5'-triphosphate + 5'-Deoxyadenosine + L-Methionine + Acceptor (R09394, EC 4.1.99.22). Catalysed by GTP 3',8-cyclase: moaA (NR989_00830).
Step 2: (8S)-3',8-Cyclo-7,8-dihydroguanosine 5'-triphosphate => Precursor Z. (8S)-3',8-Cyclo-7,8-dihydroguanosine 5'-triphosphate + H2O <=> Precursor Z + Diphosphate (R11372, EC 4.6.1.17). Catalysed by cyclic pyranopterin monophosphate synthase: moaC (NR989_00850).
Step 3: Precursor Z => Molybdopterin. Precursor Z + 2 Thiocarboxy-[sulfur-carrier protein] <=> Molybdopterin + 2 Sulfur-carrier protein (R09395, EC 2.8.1.12). Catalysed by molybdopterin synthase catalytic subunit: moaE (NR989_00840).
Step 4: Molybdopterin => Adenylated molybdopterin. ATP + Molybdopterin <=> Diphosphate + Adenylated molybdopterin (R09726, EC 2.7.7.75). Catalysed by molybdopterin adenylyltransferase: mog (NR989_07950).
Step 5: Adenylated molybdopterin => Molybdoenzyme molybdenum cofactor. Adenylated molybdopterin + Molybdate <=> Molybdoenzyme molybdenum cofactor + AMP + H2O (R09735, EC 2.10.1.1). Catalysed by molybdopterin molybdotransferase: NR989_00845.

Reaction sequence 9
Step 1: IMP => N6-(1,2-Dicarboxyethyl)-AMP. GTP + IMP + L-Aspartate <=> GDP + Orthophosphate + N6-(1,2-Dicarboxyethyl)-AMP (R01135, EC 6.3.4.4). Catalysed by adenylosuccinate synthase: NR989_04890.
Step 2: N6-(1,2-Dicarboxyethyl)-AMP => AMP. N6-(1,2-Dicarboxyethyl)-AMP <=> Fumarate + AMP (R01083, EC 4.3.2.2). Catalysed by adenylosuccinate lyase: purB (NR989_05180).
Step 3: AMP => ADP. ATP + AMP <=> 2 ADP (R00127, EC 2.7.4.3). Catalysed by adenylate kinase: adk (NR989_10820).
Step 4: ADP => ATP. ATP + NDP <=> ADP + Nucleoside triphosphate (R00331, EC 2.7.4.6). Catalysed by nucleoside-diphosphate kinase: ndk.

Reaction sequence 10
Step 1: Octanoyl-[acp] => [Lipoyl-carrier protein E2]-N6-octanoyl-L-lysine. Octanoyl-[acp] + Lipoyl-carrier protein E2 <=> [Lipoyl-carrier protein E2]-N6-octanoyl-L-lysine + Acyl-carrier protein (R12427, EC 2.3.1.181). Catalysed by lipoyl(octanoyl) transferase: lipB (NR989_03125).
Step 2: [Lipoyl-carrier protein E2]-N6-octanoyl-L-lysine => Enzyme N6-(dihydrolipoyl)lysine. [Lipoyl-carrier protein E2]-N6-octanoyl-L-lysine + [Fe-S] cluster scaffold protein carrying a [4Fe-4S]2+ cluster + 2 S-Adenosyl-L-methionine + 2 Reduced [2Fe-2S] ferredoxin + 8 H+ <=> Enzyme N6-(dihydrolipoyl)lysine + [Fe-S] cluster scaffold protein + 2 Hydrogen sulfide + 4 Fe2+ + 2 L-Methionine + 2 5'-Deoxyadenosine + 2 Oxidized [2Fe-2S] ferredoxin (R12423, EC 2.8.1.8). Catalysed by lipoyl synthase: lipA (NR989_03120).
Step 3: From the substrate of step 1: Octanoyl-[acp] => [Glycine cleavage system H]-N6-octanoyl-L-lysine. Octanoyl-[acp] + Glycine cleavage system H <=> [Glycine cleavage system H]-N6-octanoyl-L-lysine + Acyl-carrier protein (R12428, EC 2.3.1.181). Catalysed by lipoyl(octanoyl) transferase: lipB.
Step 4: [Glycine cleavage system H]-N6-octanoyl-L-lysine => Dihydrolipoylprotein. [Glycine cleavage system H]-N6-octanoyl-L-lysine + [Fe-S] cluster scaffold protein carrying a [4Fe-4S]2+ cluster + 2 S-Adenosyl-L-methionine + 2 Reduced [2Fe-2S] ferredoxin + 8 H+ <=> Dihydrolipoylprotein + [Fe-S] cluster scaffold protein + 2 Hydrogen sulfide + 4 Fe2+ + 2 L-Methionine + 2 5'-Deoxyadenosine + 2 Oxidized [2Fe-2S] ferredoxin (R12424, EC 2.8.1.8). Catalysed by lipoyl synthase: lipA.

Reaction sequence 11
Step 1: L-Glutamate => gamma-L-Glutamyl-L-cysteine. ATP + L-Glutamate + L-Cysteine <=> ADP + Orthophosphate + gamma-L-Glutamyl-L-cysteine (R00894, EC 6.3.2.2). Catalysed by glutamate---cysteine ligase: gshA (NR989_09895).
Step 2: gamma-L-Glutamyl-L-cysteine => Glutathione. ATP + gamma-L-Glutamyl-L-cysteine + Glycine <=> ADP + Orthophosphate + Glutathione (R00497, EC 6.3.2.3). Catalysed by glutathione synthase: gshB (NR989_07255), gshB (NR989_09900).

Reaction sequence 12 (genes listed for only part of it)
Step 1: GTP => 2,5-Diamino-6-(5-phospho-D-ribosylamino)pyrimidin-4(3H)-one. GTP + 4 H2O <=> Formate + 2,5-Diamino-6-(5-phospho-D-ribosylamino)pyrimidin-4(3H)-one + 2 Orthophosphate (R00425, EC 3.5.4.25). Catalysed by 3,4-dihydroxy 2-butanone 4-phosphate synthase / GTP cyclohydrolase II: ribBA (NR989_06960).
Step 2: 2,5-Diamino-6-(5-phospho-D-ribosylamino)pyrimidin-4(3H)-one => 5-Amino-6-(5'-phosphoribosylamino)uracil. 2,5-Diamino-6-(5-phospho-D-ribosylamino)pyrimidin-4(3H)-one + H2O <=> 5-Amino-6-(5'-phosphoribosylamino)uracil + Ammonia (R03459, EC 3.5.4.26). Catalysed by diaminohydroxyphosphoribosylaminopyrimidine deaminase / 5-amino-6-(5-phosphoribosylamino)uracil reductase: ribD (NR989_06970).
Step 3: 5-Amino-6-(5'-phosphoribosylamino)uracil => 5-Amino-6-(5'-phospho-D-ribitylamino)uracil. 5-Amino-6-(5'-phospho-D-ribitylamino)uracil + NADP+ <=> 5-Amino-6-(5'-phosphoribosylamino)uracil + NADPH + H+ (R03458, EC 1.1.1.193). Catalysed by diaminohydroxyphosphoribosylaminopyrimidine deaminase / 5-amino-6-(5-phosphoribosylamino)uracil reductase: ribD.
Step 4: 5-Amino-6-(5'-phospho-D-ribitylamino)uracil => 5-Amino-6-(1-D-ribitylamino)uracil. Reaction R07280. No gene is listed for this step.
Step 5: New starting compound: D-Ribulose 5-phosphate => L-3,4-Dihydroxybutan-2-one 4-phosphate. D-Ribulose 5-phosphate <=> L-3,4-Dihydroxybutan-2-one 4-phosphate + Formate (R07281, EC 4.1.99.12). Catalysed by 3,4-dihydroxy 2-butanone 4-phosphate synthase / GTP cyclohydrolase II: ribBA.
Step 6: 5-Amino-6-(1-D-ribitylamino)uracil + L-3,4-Dihydroxybutan-2-one 4-phosphate => 6,7-Dimethyl-8-(D-ribityl)lumazine. 5-Amino-6-(1-D-ribitylamino)uracil + L-3,4-Dihydroxybutan-2-one 4-phosphate <=> 6,7-Dimethyl-8-(D-ribityl)lumazine + 2 H2O + Orthophosphate (R04457, EC 2.5.1.78). Catalysed by 6,7-dimethyl-8-ribityllumazine synthase: ribE (NR989_06955).
Step 7: 6,7-Dimethyl-8-(D-ribityl)lumazine => Riboflavin. 2 6,7-Dimethyl-8-(D-ribityl)lumazine <=> Riboflavin + 5-Amino-6-(1-D-ribitylamino)uracil (R00066, EC 2.5.1.9). Catalysed by riboflavin synthase: NR989_06965.
Step 8: Riboflavin => FMN. ATP + Riboflavin <=> ADP + FMN (R00549, EC 2.7.1.26). Catalysed by riboflavin kinase / FMN adenylyltransferase: ribF (NR989_09465).
Step 9: FMN => FAD. ATP + FMN <=> Diphosphate + FAD (R00161, EC 2.7.7.2). Catalysed by riboflavin kinase / FMN adenylyltransferase: ribF.

Reaction sequence 13 (genes listed for only part of it)
Step 1: Chorismate <=> 4-Hydroxybenzoate. 4-Hydroxybenzoate + Pyruvate <=> Chorismate (R01302, EC 4.1.3.40). Catalysed by chorismate lyase: NR989_11410.
Step 2: 4-Hydroxybenzoate + all-trans-Polyprenyl diphosphate => 4-Hydroxy-3-polyprenylbenzoate. all-trans-Polyprenyl diphosphate + 4-Hydroxybenzoate <=> 4-Hydroxy-3-polyprenylbenzoate + Diphosphate (R05000, EC 2.5.1.39). Catalysed by 4-hydroxybenzoate polyprenyltransferase: ubiA (NR989_11440).
Step 3: 4-Hydroxy-3-polyprenylbenzoate => 2-Polyprenylphenol. Reaction R04985. No gene is listed for this step.
Step 4: 2-Polyprenylphenol => 2-Polyprenyl-6-hydroxyphenol. 2-Polyprenylphenol + NADPH + H+ + Oxygen <=> 2-Polyprenyl-6-hydroxyphenol + NADP+ + H2O (R08768, EC 1.14.13.240). Catalysed by 2-polyprenylphenol 6-hydroxylase: NR989_07045.
Step 5: 2-Polyprenyl-6-hydroxyphenol => 2-Polyprenyl-6-methoxyphenol. 2-Polyprenyl-6-hydroxyphenol + S-Adenosyl-L-methionine <=> 2-Polyprenyl-6-methoxyphenol + S-Adenosyl-L-homocysteine (R08769, EC 2.1.1.222). Catalysed by 2-polyprenyl-6-hydroxyphenyl methylase / 3-demethylubiquinone-9 3-methyltransferase: ubiG (NR989_05535).
Step 6: 2-Polyprenyl-6-methoxyphenol => 2-Methoxy-6-all-trans-polyprenyl-1,4-benzoquinol. 2-Polyprenyl-6-methoxyphenol + Oxygen <=> 2-Methoxy-6-all-trans-polyprenyl-1,4-benzoquinol + H2O (R12658, EC 1.14.13.-). Catalysed by 2-octaprenyl-6-methoxyphenol hydroxylase: NR989_07050.
Step 7: 2-Methoxy-6-all-trans-polyprenyl-1,4-benzoquinol => 5-Methoxy-2-methyl-3-(all-trans-polyprenyl)benzene-1,4-diol. S-Adenosyl-L-methionine + 2-Methoxy-6-all-trans-polyprenyl-1,4-benzoquinol <=> S-Adenosyl-L-homocysteine + 5-Methoxy-2-methyl-3-(all-trans-polyprenyl)benzene-1,4-diol (R09737, EC 2.1.1.201). Catalysed by demethylmenaquinone methyltransferase / 2-methoxy-6-polyprenyl-1,4-benzoquinol methylase: ubiE (NR989_02335).
Step 8: 5-Methoxy-2-methyl-3-(all-trans-polyprenyl)benzene-1,4-diol => 3-Demethylubiquinol. Reaction R12067. No gene is listed for this step.
Step 9: 3-Demethylubiquinol => Ubiquinol. S-Adenosyl-L-methionine + 3-Demethylubiquinol <=> S-Adenosyl-L-homocysteine + Ubiquinol (R12657, EC 2.1.1.64). Catalysed by 2-polyprenyl-6-hydroxyphenyl methylase / 3-demethylubiquinone-9 3-methyltransferase: ubiG.

Reaction sequence 14 (genes listed for only part of it)
Step 1: GTP => 2,5-Diamino-6-(5-phospho-D-ribosylamino)pyrimidin-4(3H)-one. Reaction R00425 (ribBA), as in step 1 of reaction sequence 12.
Step 2: 2,5-Diamino-6-(5-phospho-D-ribosylamino)pyrimidin-4(3H)-one => Dihydroneopterin phosphate. Reaction R11072. No gene is listed for this step.
Step 3: Dihydroneopterin phosphate => 7,8-Dihydroneopterin. Reaction R04621. No gene is listed for this step.
Step 4: 7,8-Dihydroneopterin => 6-(Hydroxymethyl)-7,8-dihydropterin. 7,8-Dihydroneopterin <=> Glycolaldehyde + 6-(Hydroxymethyl)-7,8-dihydropterin (R03504, EC 4.1.2.25). Catalysed by 7,8-dihydroneopterin aldolase/epimerase/oxygenase: folB (NR989_09815).
Step 5: 6-(Hydroxymethyl)-7,8-dihydropterin => 6-Hydroxymethyl-7,8-dihydropterin diphosphate. ATP + 6-(Hydroxymethyl)-7,8-dihydropterin <=> AMP + 6-Hydroxymethyl-7,8-dihydropterin diphosphate (R03503, EC 2.7.6.3). Catalysed by 2-amino-4-hydroxy-6-hydroxymethyldihydropteridine diphosphokinase: folK (NR989_03430).
Step 6: From the product of step 4: 6-(Hydroxymethyl)-7,8-dihydropterin => Dihydropteroate. 6-(Hydroxymethyl)-7,8-dihydropterin + 4-Aminobenzoate <=> Dihydropteroate + H2O (R03066, EC 2.5.1.15). Catalysed by dihydropteroate synthase: folP (NR989_07735).
Step 7: From the product of step 5: 6-Hydroxymethyl-7,8-dihydropterin diphosphate => Dihydropteroate. 6-Hydroxymethyl-7,8-dihydropterin diphosphate + 4-Aminobenzoate <=> Diphosphate + Dihydropteroate (R03067, EC 2.5.1.15). Catalysed by dihydropteroate synthase: folP.
Step 8: Dihydropteroate => Dihydrofolate. ATP + Dihydropteroate + L-Glutamate <=> ADP + Orthophosphate + Dihydrofolate (R02237, EC 6.3.2.12, 6.3.2.17). Catalysed by dihydrofolate synthase / folylpolyglutamate synthase: folC (NR989_07770).
Step 9: Dihydrofolate <=> Tetrahydrofolate. Tetrahydrofolate + NAD+ <=> Dihydrofolate + NADH + H+ (R00936, EC 1.5.1.3). Catalysed by dihydrofolate reductase: folA (NR989_08440). Alternatively: Tetrahydrofolate + NADP+ <=> Dihydrofolate + NADPH + H+ (R00939, EC 1.5.1.3). Catalysed by dihydrofolate reductase: folA.

Reaction sequence 15 (genes listed for only part of it)
Step 1: Sulfur-carrier protein => Adenylyl-[sulfur-carrier protein]. Reaction R07459. No gene is listed for this step.
Step 2: Adenylyl-[sulfur-carrier protein] => Thiocarboxy-[sulfur-carrier protein]. [Enzyme]-S-sulfanylcysteine + Adenylyl-[sulfur-carrier protein] + Reduced acceptor <=> AMP + Thiocarboxy-[sulfur-carrier protein] + [Enzyme]-cysteine + Acceptor (R07461, EC 2.8.1.4). Catalysed by tRNA uracil 4-sulfurtransferase: thiI (NR989_03475).
Step 3: New starting compound: Glycine => Iminoglycine. Glycine + Oxygen <=> Iminoglycine + Hydrogen peroxide (R07463, EC 1.4.3.19). Catalysed by glycine oxidase: NR989_05355.
Step 4: 1-Deoxy-D-xylulose 5-phosphate + Iminoglycine + Thiocarboxy-[sulfur-carrier protein] => 2-[(2R,5Z)-2-Carboxy-4-methylthiazol-5(2H)-ylidene]ethyl phosphate. 1-Deoxy-D-xylulose 5-phosphate + Iminoglycine + Thiocarboxy-[sulfur-carrier protein] <=> 2-[(2R,5Z)-2-Carboxy-4-methylthiazol-5(2H)-ylidene]ethyl phosphate + Sulfur-carrier protein + 2 H2O (R10247, EC 2.8.1.10). Catalysed by thiazole synthase: NR989_05365.
Step 5: 2-[(2R,5Z)-2-Carboxy-4-methylthiazol-5(2H)-ylidene]ethyl phosphate => 2-(2-Carboxy-4-methylthiazol-5-yl)ethyl phosphate. Reaction R09977. No gene is listed for this step.
Step 6: New starting compound: Aminoimidazole ribotide => 4-Amino-2-methyl-5-(phosphooxymethyl)pyrimidine. Aminoimidazole ribotide + S-Adenosyl-L-methionine <=> 4-Amino-2-methyl-5-(phosphooxymethyl)pyrimidine + 5'-Deoxyadenosine + L-Methionine + Formate + CO (R03472, EC 4.1.99.17). Catalysed by phosphomethylpyrimidine synthase: thiC (NR989_05350).
Step 7: 4-Amino-2-methyl-5-(phosphooxymethyl)pyrimidine => 4-Amino-5-hydroxymethyl-2-methylpyrimidine diphosphate. ATP + 4-Amino-2-methyl-5-(phosphooxymethyl)pyrimidine <=> ADP + 4-Amino-5-hydroxymethyl-2-methylpyrimidine diphosphate (R04509, EC 2.7.4.7). Catalysed by hydroxymethylpyrimidine/phosphomethylpyrimidine kinase: thiD (NR989_00755).
Step 8: 4-Amino-5-hydroxymethyl-2-methylpyrimidine diphosphate + 2-(2-Carboxy-4-methylthiazol-5-yl)ethyl phosphate => Thiamin monophosphate. 4-Amino-5-hydroxymethyl-2-methylpyrimidine diphosphate + 2-(2-Carboxy-4-methylthiazol-5-yl)ethyl phosphate <=> Thiamin monophosphate + Diphosphate + CO2 (R10712, EC 2.5.1.3). Catalysed by thiamine-phosphate pyrophosphorylase: thiE (NR989_07305).
Step 9: Thiamin monophosphate => Thiamin diphosphate. ATP + Thiamin monophosphate <=> ADP + Thiamin diphosphate (R00617, EC 2.7.4.16). Catalysed by thiamine-monophosphate kinase: thiL (NR989_06945).

Reaction sequence 16
Step 1: L-Glutamine => Carbamoyl phosphate. 2 ATP + L-Glutamine + HCO3- + H2O <=> 2 ADP + Orthophosphate + L-Glutamate + Carbamoyl phosphate (R00575, EC 6.3.5.5). Catalysed by carbamoyl-phosphate synthase large subunit: carB (NR989_04365); carbamoyl-phosphate synthase small subunit: carA (NR989_04360).
Step 2: Carbamoyl phosphate => N-Carbamoyl-L-aspartate. Carbamoyl phosphate + L-Aspartate <=> Orthophosphate + N-Carbamoyl-L-aspartate (R01397, EC 2.1.3.2). Catalysed by aspartate carbamoyltransferase catalytic subunit: NR989_09925.
Step 3: N-Carbamoyl-L-aspartate => (S)-Dihydroorotate. (S)-Dihydroorotate + H2O <=> N-Carbamoyl-L-aspartate (R01993, EC 3.5.2.3). Catalysed by dihydroorotase: pyrC (NR989_06420), NR989_09930.
Step 4: (S)-Dihydroorotate => Orotate. (S)-Dihydroorotate + NAD+ <=> Orotate + H+ + NADH (R01869, EC 1.3.1.14). Catalysed by dihydroorotate dehydrogenase (NAD+) catalytic subunit: NR989_10470.
Step 5: Orotate + 5-Phospho-alpha-D-ribose 1-diphosphate => Orotidine 5'-phosphate. Orotidine 5'-phosphate + Diphosphate <=> Orotate + 5-Phospho-alpha-D-ribose 1-diphosphate (R01870, EC 2.4.2.10). Catalysed by orotate phosphoribosyltransferase: pyrE (NR989_10195).
Step 6: Orotidine 5'-phosphate => UMP. Orotidine 5'-phosphate <=> UMP + CO2 (R00965, EC 4.1.1.23). Catalysed by orotidine-5'-phosphate decarboxylase: pyrF (NR989_05590).

Reaction sequence 17 (genes listed for only part of it)
Step 1: D-Erythrose 4-phosphate <=> 4-Phospho-D-erythronate. Reaction R01825. No gene is listed for this step.
Step 2: 4-Phospho-D-erythronate <=> 2-Oxo-3-hydroxy-4-phosphobutanoate. 4-Phospho-D-erythronate + NAD+ <=> 2-Oxo-3-hydroxy-4-phosphobutanoate + NADH + H+ (R04210, EC 1.1.1.290). Catalysed by erythronate-4-phosphate dehydrogenase: NR989_09280.
Step 3: 2-Oxo-3-hydroxy-4-phosphobutanoate <=> O-Phospho-4-hydroxy-L-threonine. O-Phospho-4-hydroxy-L-threonine + 2-Oxoglutarate <=> 2-Oxo-3-hydroxy-4-phosphobutanoate + L-Glutamate (R05085, EC 2.6.1.52). Catalysed by phosphoserine aminotransferase: serC (NR989_05545).
Step 4: O-Phospho-4-hydroxy-L-threonine => 2-Amino-3-oxo-4-phosphonooxybutyrate. O-Phospho-4-hydroxy-L-threonine + NAD+ <=> 2-Amino-3-oxo-4-phosphonooxybutyrate + NADH + H+ (R05681, EC 1.1.1.262). Catalysed by 4-hydroxythreonine-4-phosphate dehydrogenase: pdxA (NR989_03060).
Step 5: 2-Amino-3-oxo-4-phosphonooxybutyrate => 3-Amino-2-oxopropyl phosphate. 2-Amino-3-oxo-4-phosphonooxybutyrate <=> 3-Amino-2-oxopropyl phosphate + CO2 (R07406, EC 1.1.1.262). Catalysed by 4-hydroxythreonine-4-phosphate dehydrogenase: pdxA.
Step 6: 3-Amino-2-oxopropyl phosphate => Pyridoxine phosphate. 3-Amino-2-oxopropyl phosphate + 1-Deoxy-D-xylulose 5-phosphate <=> Pyridoxine phosphate + Orthophosphate + 2 H2O (R05838, EC 2.6.99.2). Catalysed by pyridoxine 5-phosphate synthase: pdxJ (NR989_04535).
Step 7: Pyridoxine phosphate => Pyridoxal phosphate. Pyridoxine phosphate + Oxygen <=> Hydrogen peroxide + Pyridoxal phosphate (R00278, EC 1.4.3.5). Catalysed by pyridoxamine 5'-phosphate oxidase: pdxH (NR989_02195), pdxH (NR989_07460).

Reaction sequence 18 (genes listed for only part of it)
Step 1: L-Valine <=> 3-Methyl-2-oxobutanoic acid. L-Valine + 2-Oxoglutarate <=> 3-Methyl-2-oxobutanoic acid + L-Glutamate (R01214, EC 2.6.1.42). Catalysed by branched-chain amino acid aminotransferase: NR989_08960.
Step 2: 3-Methyl-2-oxobutanoic acid => 2-Dehydropantoate. 5,10-Methylenetetrahydrofolate + 3-Methyl-2-oxobutanoic acid + H2O <=> Tetrahydrofolate + 2-Dehydropantoate (R01226, EC 2.1.2.11). Catalysed by 3-methyl-2-oxobutanoate hydroxymethyltransferase: panB (NR989_03435).
Step 3: 2-Dehydropantoate => (R)-Pantoate. Reaction R02472. No gene is listed for this step.
Step 4: New starting compound: L-Aspartate => beta-Alanine. L-Aspartate <=> beta-Alanine + CO2 (R00489, EC 4.1.1.11). Catalysed by aspartate 1-decarboxylase: NR989_03455.
Step 5: (R)-Pantoate + beta-Alanine => Pantothenate. ATP + (R)-Pantoate + beta-Alanine <=> AMP + Diphosphate + Pantothenate (R02473, EC 6.3.2.1). Catalysed by pantoate--beta-alanine ligase: panC (NR989_03440).

Reaction sequence 19 (genes listed for only part of it)
Step 1: Tetrahydrofolate => 5,10-Methylenetetrahydrofolate. 5,10-Methylenetetrahydrofolate + Glycine + H2O <=> Tetrahydrofolate + L-Serine (R00945, EC 2.1.2.1). Catalysed by glycine hydroxymethyltransferase: NR989_06980.
Step 2: 5,10-Methylenetetrahydrofolate <=> 5,10-Methenyltetrahydrofolate. 5,10-Methylenetetrahydrofolate + NADP+ <=> 5,10-Methenyltetrahydrofolate + NADPH (R01220, EC 1.5.1.5). Catalysed by methylenetetrahydrofolate dehydrogenase (NADP+) / methenyltetrahydrofolate cyclohydrolase: folD (NR989_04120).
Step 3: 5,10-Methenyltetrahydrofolate <=> 10-Formyltetrahydrofolate. 5,10-Methenyltetrahydrofolate + H2O <=> 10-Formyltetrahydrofolate + H+ (R01655, EC 3.5.4.9). Catalysed by methylenetetrahydrofolate dehydrogenase (NADP+) / methenyltetrahydrofolate cyclohydrolase: folD.
Step 4: 10-Formyltetrahydrofolate => Tetrahydrofolate. Reaction R00943. No gene is listed for this step.

Further reactions
* 1,4-Dihydroxy-2-naphthoate + all-trans-Polyprenyl diphosphate => Demethylmenaquinol. all-trans-Polyprenyl diphosphate + 1,4-Dihydroxy-2-naphthoate <=> Demethylmenaquinol + Diphosphate + CO2 (R10757, EC 2.5.1.74). Catalysed by 1,4-dihydroxy-2-naphthoate polyprenyltransferase: NR989_06165.
* Demethylmenaquinol => Menaquinol. Demethylmenaquinol + S-Adenosyl-L-methionine <=> Menaquinol + S-Adenosyl-L-homocysteine (R09736, EC 2.1.1.163). Catalysed by demethylmenaquinone methyltransferase / 2-methoxy-6-polyprenyl-1,4-benzoquinol methylase: ubiE.
* Cob(II)yrinate a,c diamide => Adenosyl cobyrinate a,c diamide. 2 ATP + 2 Cob(II)yrinate a,c diamide + [Reduced NADPH---hemoprotein reductase] <=> 2 Triphosphate + 2 Adenosyl cobyrinate a,c diamide + [Oxidized NADPH---hemoprotein reductase] (R12184, EC 2.5.1.17). Catalysed by cob(I)alamin adenosyltransferase: cobO (NR989_04710).
* Adenosyl cobyrinate a,c diamide => Adenosyl cobyrinate hexaamide. Adenosyl cobyrinate a,c diamide + 4 L-Glutamine + 4 ATP + 4 H2O <=> Adenosyl cobyrinate hexaamide + 4 L-Glutamate + 4 Orthophosphate + 4 ADP (R05225, EC 6.3.5.10). Catalysed by adenosylcobyric acid synthase: NR989_04715.
* Dimethylbenzimidazole => N1-(5-Phospho-alpha-D-ribosyl)-5,6-dimethylbenzimidazole. Nicotinate D-ribonucleotide + Dimethylbenzimidazole <=> Nicotinate + N1-(5-Phospho-alpha-D-ribosyl)-5,6-dimethylbenzimidazole + H+ (R04148, EC 2.4.2.21). Catalysed by nicotinate-nucleotide--dimethylbenzimidazole phosphoribosyltransferase: NR989_07000.
* Coproporphyrin III => Fe-coproporphyrin III. Fe-coproporphyrin III + 2 H+ <=> Coproporphyrin III + Fe2+ (R11329, EC 4.99.1.9). Catalysed by protoporphyrin/coproporphyrin ferrochelatase: hemH.
* D-Glucose 1-phosphate => UDP-glucose. UTP + D-Glucose 1-phosphate <=> Diphosphate + UDP-glucose (R00289, EC 2.7.7.9). Catalysed by UTP--glucose-1-phosphate uridylyltransferase: galU (NR989_02645).
* UDP-glucose => UDP-glucuronate. UDP-glucose + H2O + 2 NAD+ <=> UDP-glucuronate + 2 NADH + 2 H+ (R00286, EC 1.1.1.22). Catalysed by UDPglucose 6-dehydrogenase: NR989_02635, NR989_08900.
* Phosphoenolpyruvate => (2R)-O-Phospho-3-sulfolactate. (2R)-O-Phospho-3-sulfolactate <=> Sulfite + Phosphoenolpyruvate (R07476, EC 4.4.1.19). Catalysed by phosphosulfolactate synthase: NR989_03660.
* 8-Amino-7-(carboxyamino)nonanoate => Dethiobiotin. 8-Amino-7-(carboxyamino)nonanoate + ATP <=> Dethiobiotin + ADP + Orthophosphate (R12934, EC 6.3.3.3). Catalysed by dethiobiotin synthetase: bioD.
* 4-Amino-4-deoxychorismate => 4-Aminobenzoate. 4-Amino-4-deoxychorismate <=> 4-Aminobenzoate + Pyruvate (R05553, EC 4.1.3.38). Catalysed by 4-amino-4-deoxychorismate lyase: pabC (NR989_04090).
* GTP => 7,8-Dihydroneopterin 3'-triphosphate. GTP + H2O <=> 7,8-Dihydroneopterin 3'-triphosphate + Formate (R00424, EC 3.5.4.16). Catalysed by GTP cyclohydrolase IB: folE2 (NR989_10115).
* 7,8-Dihydroneopterin 3'-triphosphate => 6-Pyruvoyltetrahydropterin. 7,8-Dihydroneopterin 3'-triphosphate <=> 6-Pyruvoyltetrahydropterin + Triphosphate (R04286, EC 4.2.3.12). Catalysed by 6-pyruvoyltetrahydropterin/6-carboxytetrahydropterin synthase: queD (NR989_04475).
* 4-Methyl-5-(2-phosphooxyethyl)thiazole + 4-Amino-5-hydroxymethyl-2-methylpyrimidine diphosphate => Thiamin monophosphate. 4-Amino-5-hydroxymethyl-2-methylpyrimidine diphosphate + 4-Methyl-5-(2-phosphooxyethyl)thiazole <=> Diphosphate + Thiamin monophosphate (R03223, EC 2.5.1.3). Catalysed by thiamine-phosphate pyrophosphorylase: thiE.
* NAD+ => NADP+. ATP + NAD+ <=> ADP + NADP+ (R00104, EC 2.7.1.23). Catalysed by NAD+ kinase: NR989_04260.
* Dihydrofolate <=> Folate. Dihydrofolate + NAD+ <=> Folate + NADH + H+ (R02235, EC 1.5.1.3). Catalysed by dihydrofolate reductase: folA.
* Folate => Tetrahydrofolate. Tetrahydrofolate + 2 NAD+ <=> Folate + 2 NADH + 2 H+ (R00937, EC 1.5.1.3). Catalysed by dihydrofolate reductase: folA.
* Tetrahydrofolate <=> THF-L-glutamate. ATP + Tetrahydrofolate + L-Glutamate <=> ADP + Orthophosphate + THF-L-glutamate (R00942, EC 6.3.2.17). Catalysed by dihydrofolate synthase / folylpolyglutamate synthase: folC.
* Folate => Tetrahydrofolate. Tetrahydrofolate + 2 NADP+ <=> Folate + 2 NADPH + 2 H+ (R00940, EC 1.5.1.3). Catalysed by dihydrofolate reductase: folA.
* Dihydrofolate <=> Folate. Dihydrofolate + NADP+ <=> Folate + NADPH + H+ (R02236, EC 1.5.1.3). Catalysed by dihydrofolate reductase: folA.
* UDP-glucuronate <=> UDP-D-galacturonate (R01385, EC 5.1.3.6). Catalysed by UDP-glucuronate 4-epimerase: NR989_08895.
* 4-Amino-5-hydroxymethyl-2-methylpyrimidine => 4-Amino-2-methyl-5-(phosphooxymethyl)pyrimidine. ATP + 4-Amino-5-hydroxymethyl-2-methylpyrimidine <=> ADP + 4-Amino-2-methyl-5-(phosphooxymethyl)pyrimidine (R03471, EC 2.7.1.49). Catalysed by hydroxymethylpyrimidine/phosphomethylpyrimidine kinase: thiD.
* Enzyme N6-(dihydrolipoyl)lysine <=> Enzyme N6-(lipoyl)lysine. Enzyme N6-(dihydrolipoyl)lysine + NAD+ <=> Enzyme N6-(lipoyl)lysine + NADH + H+ (R07618, EC 1.8.1.4). Catalysed by dihydrolipoyl dehydrogenase: NR989_03485, lpdA (NR989_06545).
* L-Methionine => S-Adenosyl-L-methionine. Orthophosphate + Diphosphate + S-Adenosyl-L-methionine <=> ATP + L-Methionine + H2O (R00177, EC 2.5.1.6). Catalysed by S-adenosylmethionine synthetase: metK (NR989_09875).
* Cob(I)alamin => Cobamide coenzyme. ATP + Cob(I)alamin <=> Triphosphate + Cobamide coenzyme (R01492, EC 2.5.1.17). Catalysed by cob(I)alamin adenosyltransferase: cobO.
* 7,8-Dihydrobiopterin => Tetrahydrobiopterin. Tetrahydrobiopterin + NADP+ <=> 7,8-Dihydrobiopterin + NADPH + H+ (R11765, EC 1.5.1.3). Catalysed by dihydrofolate reductase: folA.
* THF-polyglutamate <=> THF-polyglutamate. ATP + THF-polyglutamate(n) + L-Glutamate <=> ADP + Orthophosphate + THF-polyglutamate(n+1) (R04241, EC 6.3.2.17). Catalysed by dihydrofolate synthase / folylpolyglutamate synthase: folC.

The pathway described above: Biosynthesis of cofactors - Thiomicrorhabdus lithotrophica
KEGG pathway tlh01240
Class: Pathway map

Modules complete in this genome
* Adenine ribonucleotide biosynthesis, IMP => ADP,ATP (M00049)
* Pyrimidine ribonucleotide biosynthesis, UMP => UDP/UTP,CDP/CTP (M00052)
* NAD biosynthesis, aspartate => quinolinate => NAD (M00115)
* Glutathione biosynthesis, glutamate => glutathione (M00118)
* Coenzyme A biosynthesis, pantothenate => CoA (M00120)
* Heme biosynthesis, plants and bacteria, glutamate => heme (M00121)
* Biotin biosynthesis, pimeloyl-ACP/CoA => biotin (M00123)
* Pimeloyl-ACP biosynthesis, BioC-BioH pathway, malonyl-ACP => pimeloyl-ACP (M00572)
* Siroheme biosynthesis, glutamyl-tRNA => siroheme (M00846)
* Lipoic acid biosynthesis, plants and bacteria, octanoyl-ACP => dihydrolipoyl-E2/H (M00881)
* Molybdenum cofactor biosynthesis, GTP => molybdenum cofactor (M00880)
